Pyruvate metabolism - Chlamydia trachomatis D/SotonD5
KEGG pathway ctro00620
Organism: Chlamydia trachomatis D/SotonD5 (Prokaryotes > Bacteria > Chlamydiota > Chlamydia)
Projected from a reference pathway through KEGG orthologs, so not all of it need apply to this organism.
Class: Metabolism > Carbohydrate metabolism

Pyruvate oxidation, pyruvate => acetyl-CoA (module M00307, complete in this genome)
1. Pyruvate + Thiamin diphosphate => 2-(alpha-Hydroxyethyl)thiamine diphosphate. Pyruvate + Thiamin diphosphate <=> 2-(alpha-Hydroxyethyl)thiamine diphosphate + CO2 (R00014, EC 1.2.4.1). Catalysed by pyruvate dehydrogenase E1 component subunit alpha: SOTOND5_00254; pyruvate dehydrogenase E1 component subunit beta: SOTOND5_00255.
2. 2-(alpha-Hydroxyethyl)thiamine diphosphate + Enzyme N6-(lipoyl)lysine <=> [Dihydrolipoyllysine-residue acetyltransferase] S-acetyldihydrolipoyllysine + Thiamin diphosphate (R03270, EC 1.2.4.1). Catalysed by pyruvate dehydrogenase E1 component subunit alpha: SOTOND5_00254; pyruvate dehydrogenase E1 component subunit beta: SOTOND5_00255.
3. [Dihydrolipoyllysine-residue acetyltransferase] S-acetyldihydrolipoyllysine <=> Acetyl-CoA + Enzyme N6-(dihydrolipoyl)lysine. Acetyl-CoA + Enzyme N6-(dihydrolipoyl)lysine <=> CoA + [Dihydrolipoyllysine-residue acetyltransferase] S-acetyldihydrolipoyllysine (R02569, EC 2.3.1.12). Catalysed by pyruvate dehydrogenase E2 component (dihydrolipoyllysine-residue acetyltransferase): SOTOND5_00256.
- Alternative to steps 1-3: Pyruvate => Acetyl-CoA. Pyruvate + CoA + NAD+ <=> Acetyl-CoA + CO2 + NADH + H+ (R00209, EC 1.2.1.104). Catalysed by pyruvate dehydrogenase E1 component subunit alpha: SOTOND5_00254; pyruvate dehydrogenase E1 component subunit beta: SOTOND5_00255; dihydrolipoyl dehydrogenase: SOTOND5_00591; pyruvate dehydrogenase E2 component (dihydrolipoyllysine-residue acetyltransferase): SOTOND5_00256.
4. Enzyme N6-(dihydrolipoyl)lysine <=> Enzyme N6-(lipoyl)lysine. Enzyme N6-(dihydrolipoyl)lysine + NAD+ <=> Enzyme N6-(lipoyl)lysine + NADH + H+ (R07618, EC 1.8.1.4). Catalysed by dihydrolipoyl dehydrogenase: SOTOND5_00591.

Further reactions
- Oxaloacetate <=> (S)-Malate. (S)-Malate + NAD+ <=> Oxaloacetate + NADH + H+ (R00342, EC 1.1.1.37). Catalysed by malate dehydrogenase: SOTOND5_00394.
- Phosphoenolpyruvate => Pyruvate. ATP + Pyruvate <=> ADP + Phosphoenolpyruvate (R00200, EC 2.7.1.40). Catalysed by pyruvate kinase: SOTOND5_00347.
- Acetyl-CoA => Malonyl-CoA. ATP + Acetyl-CoA + HCO3- <=> ADP + Orthophosphate + Malonyl-CoA (R00742, EC 6.4.1.2). Catalysed by acetyl-CoA carboxylase, biotin carboxylase subunit: SOTOND5_00126; acetyl-CoA carboxylase carboxyl transferase subunit alpha: SOTOND5_00274; acetyl-CoA carboxylase carboxyl transferase subunit beta: SOTOND5_00302; acetyl-CoA carboxylase biotin carboxyl carrier protein: SOTOND5_00125.
- Phosphoenolpyruvate => Pyruvate. Nucleoside triphosphate + Pyruvate <=> NDP + Phosphoenolpyruvate (R02320, EC 2.7.1.40). Catalysed by pyruvate kinase: SOTOND5_00347.
- Oxaloacetate <=> Phosphoenolpyruvate. GTP + Oxaloacetate <=> GDP + Phosphoenolpyruvate + CO2 (R00431, EC 4.1.1.32). Catalysed by phosphoenolpyruvate carboxykinase (GTP): SOTOND5_00755.
- Oxaloacetate <=> Phosphoenolpyruvate. ITP + Oxaloacetate <=> IDP + Phosphoenolpyruvate + CO2 (R00726, EC 4.1.1.32). Catalysed by phosphoenolpyruvate carboxykinase (GTP): SOTOND5_00755.
- (S)-Malate <=> Fumarate. (S)-Malate <=> Fumarate + H2O (R01082, EC 4.2.1.2). Catalysed by fumarate hydratase, class II: SOTOND5_00913.

Compounds on the reference map, across all species
Pyruvate; Acetyl-CoA; Acetate; Oxaloacetate; Succinate; Formate; Thiamin diphosphate; Phosphoenolpyruvate; Malonyl-CoA; Acetaldehyde; Fumarate; (S)-Malate; (S)-Lactate; Acetyl phosphate; (R)-Lactate; Acetoacetyl-CoA; (S)-Lactaldehyde; Ethanol; Methylglyoxal; (R)-Lactaldehyde; (R)-2-Hydroxybutane-1,2,4-tricarboxylate; (R)-2-Ethylmalate; alpha-Isopropylmalate; Acetylenedicarboxylate; (R)-S-Lactoylglutathione; 2-Hydroxyethylenedicarboxylate; 2-(alpha-Hydroxyethyl)thiamine diphosphate; Acetyl adenylate; 2-Propylmalate; Enzyme N6-(lipoyl)lysine; Enzyme N6-(dihydrolipoyl)lysine; [Dihydrolipoyllysine-residue acetyltransferase] S-acetyldihydrolipoyllysine

Modules complete in this genome
- Pyruvate oxidation, pyruvate => acetyl-CoA (M00307)

Related pathways
- Glycolysis / Gluconeogenesis; Citrate cycle (TCA cycle); Fatty acid biosynthesis; Alanine, aspartate and glutamate metabolism; Glycine, serine and threonine metabolism; Valine, leucine and isoleucine biosynthesis; Lysine biosynthesis; Glyoxylate and dicarboxylate metabolism; Propanoate metabolism; Nicotinate and nicotinamide metabolism
